Tyrosine metabolism in Clostridium cellulovorans (strain ATCC 35296 / DSM 3052 / OCM 3 / 743B)
Subsystem of Path2Models BMID000000141134, a genome-scale metabolic model of Clostridium cellulovorans (strain ATCC 35296 / DSM 3052 / OCM 3 / 743B). It holds 12 reactions and 9 genes.
The model assigns no subsystems; reactions are grouped by the KEGG pathway of their KEGG reaction, so a group may be only a fragment of its pathway. Arrows are two-way because the pipeline did not curate directions.

reaction | equation | compartment | EC | gene rule | PMID
MNXR55694_i: L-Normetanephrine:oxygen oxidoreductase (deaminating) (copper-containing) | H2O + dioxygen + L-Normetanephrine <-> NH4(+) + 3-methoxy-4-hydroxyphenylglycolaldehyde + hydrogen peroxide | intracellular | 1.4.3.4 | Clocel_1194 | -
MNXR56292_i: L-Metanephrine:oxygen oxidoreductase (deaminating) (flavin-containing) | H(+) + H2O + dioxygen + Metanephrine <-> H(+) + 3-methoxy-4-hydroxyphenylglycolaldehyde + hydrogen peroxide + methylammonium | intracellular | 1.4.3.4 | Clocel_1194 | -
MNXR54917_i: 4-[(1R)-1-Hydroxy-2-(methylamino)ethyl]-1,2-benzenediol:oxygen oxidoreductase(deaminating)(flavin-containing) | H2O + R-adrenaline + dioxygen <-> 3,4-dihydroxymandelaldehyde + hydrogen peroxide + methylammonium | intracellular | 1.4.3.4 | Clocel_1194 | -
MNXR54918_i: 4-[(1R)-2-Amino-1-hydroxyethyl]-1,2-benzenediol:oxygen oxidoreductase(deaminating)(flavin-containing) | H(+) + H2O + dioxygen + noradrenaline <-> H(+) + NH4(+) + 3,4-dihydroxymandelaldehyde + hydrogen peroxide | intracellular | 1.4.3.4 | Clocel_1194 | -
MNXR111_i: 3,4-dihydroxyphenylethyleneglycol:NAD+ oxidoreductase | 3,4-dihydroxyphenylethyleneglycol + NAD(+) <-> H(+) + NADH(2-) + 3,4-dihydroxymandelaldehyde | intracellular | 1.1.1.1 | Clocel_2402 or Clocel_3267 | -
MNXR222_i: 4-(2-Aminoethyl)-1,2-benzenediol:oxygen oxidoreductase(deaminating)(flavin-containing) | H2O + dopamine + dioxygen <-> 3,4-dihydroxyphenylacetaldehyde + NH4(+) + hydrogen peroxide | intracellular | 1.4.3.21, 1.4.3.4, 1.4.3.6, 1.4.9.2 | Clocel_1194 | -
MNXR179_i: 3-Methoxytyramine:oxygen oxidoreductase (deaminating) (copper-containing) | H2O + 3-methoxytyramine + dioxygen <-> NH4(+) + hydrogen peroxide + (4-hydroxy-3-methoxyphenyl)acetaldehyde | intracellular | 1.4.3.4 | Clocel_1194 | -
MNXR5174_i: Tyramine:oxygen oxidoreductase(deaminating)(flavin-containing) | H2O + dioxygen + tyramine <-> NH4(+) + hydrogen peroxide + (4-hydroxyphenyl)acetaldehyde | intracellular | 1.4.3.21, 1.4.3.22, 1.4.3.4, 1.4.3.6, 1.4.9.2 | Clocel_1194 | -
MNXR14134_i: L-Tyrosine:oxygen oxidoreductase (deaminating) | H(+) + H2O + dioxygen + L-tyrosine zwitterion <-> H(+) + NH4(+) + 3-(4-hydroxyphenyl)pyruvate + hydrogen peroxide | intracellular | 1.4.3.2 | Clocel_1948 or Clocel_2059 or Clocel_3179 or Clocel_3812 | -
MNXR32524_i: L-tyrosine:2-oxoglutarate aminotransferase | 2-oxoglutarate + L-tyrosine zwitterion <-> 3-(4-hydroxyphenyl)pyruvate + L-glutamate | intracellular | 2.6.1.1, 2.6.1.5, 2.6.1.57, 2.6.1.9 | Clocel_1948 or Clocel_2059 or Clocel_3812 or Clocel_3179 or MetaCyc_GIXD_4324_MONOMER | -
MNXR18726_i: L-tyrosine:pyruvate aminotransferase | pyruvate + L-tyrosine zwitterion <-> 3-(4-hydroxyphenyl)pyruvate + L-alanine zwitterion | intracellular | 2.6.1.58 | Clocel_1948 or Clocel_2059 or Clocel_3179 or Clocel_3812 | -
MNXR41372_i: R03943 | H(+) + S-adenosyl-L-homocysteine + Hordenine <-> S-adenosyl-L-methionine + N-methyltyraminium | intracellular | 2.1.1.- | Clocel_2657 | -